SRR9205627.asm1 (Gibbons-Lab/2021_microbiome_course_data): Folate biosynthesis
Organism: an organism or community that the file does not name
6 reactions and 4 genes.
The model file names no subsystems; reactions are grouped by the subsystem or pathway that their identifiers have in BiGG, VMH, KEGG or MetaCyc, so a group may be only a fragment of its pathway.

- 4-aminobenzoate-glutamate + H2O + H+ <-> 4-Aminobenzoate + D-Glutamate in the cytosol. DACL, no gene assigned.
- 2 Amino 4 hydroxy 6 hydroxymethyl 7 8 dihydropteridine + 4-Aminobenzoate -> Dihydropteroate + H2O in the cytosol. Dihydropteroate synthase, encoded by k141_87_55.
- Folate + H+ + NADH -> 7,8-Dihydrofolate + NAD+ in the cytosol. Dihydrofolate:NAD+ oxidoreductase (EC 1.5.1.3), encoded by k141_75_214.
- Dihydroneopterin -> 2 Amino 4 hydroxy 6 hydroxymethyl 7 8 dihydropteridine + Glycolaldehyde in the cytosol. Dihydroneopterin aldolase, encoded by k141_43_53 or k141_9_12.
- Folate + 2 H+ + 2 NADH -> 2 NAD+ + 5,6,7,8-Tetrahydrofolate in the cytosol. 5,6,7,8-Tetrahydrofolate:NAD+ oxidoreductase (EC 1.5.1.3), encoded by k141_75_214.
- Folate + 2 H+ + 2 NADPH -> 2 NADP+ + 5,6,7,8-Tetrahydrofolate in the cytosol. 5,6,7,8-Tetrahydrofolate:NADP+ oxidoreductase (EC 1.5.1.3), encoded by k141_75_214.

Genes: k141_75_214, k141_43_53, k141_9_12, k141_87_55